One subsystem of Path2Models BMID000000142803, a genome-scale metabolic model of Candidatus Kinetoplastibacterium desouzaii TCC079E: 15 reactions and 10 genes.
The model assigns no subsystems; reactions are grouped by the KEGG pathway of their KEGG reaction, so a group may be only a fragment of its pathway. Arrows are two-way because the pipeline did not curate directions.

- D-fructofuranose 1,6-bisphosphate(4-) ⇌ D-glyceraldehyde 3-phosphate + glycerone phosphate in the intracellular. D-fructose-1,6-bisphosphate D-glyceraldehyde-3-phosphate-lyase (glycerone-phosphate-forming) (EC 4.1.2.13), encoded by CDSE_0351. KEGG R01068, R01070.
- H(+) + NADH(2-) + 3-phosphonato-D-glyceroyl phosphate(4-) ⇌ D-glyceraldehyde 3-phosphate + NAD(+) + phosphate in the intracellular. D-glyceraldehyde-3-phosphate:NAD+ oxidoreductase (phosphorylating) (EC 1.2.1.12, 1.2.1.13, 1.2.1.59), encoded by CDSE_0347. KEGG R01061.
- glycerone phosphate ⇌ D-glyceraldehyde 3-phosphate in the intracellular. D-glyceraldehyde-3-phosphate aldose-ketose-isomerase (EC 5.3.1.1), encoded by CDSE_0797. KEGG R01015.
- sedoheptulose 7-phosphate(2-) + D-glyceraldehyde 3-phosphate ⇌ D-xylulose 5-phosphate(2-) + D-ribose 5-phosphate in the intracellular. Sedoheptulose-7-phosphate:D-glyceraldehyde-3-phosphate glycolaldehyde transferase (EC 2.2.1.1), encoded by CDSE_0346. KEGG R01641.
- D-ribulose 5-phosphate(2-) ⇌ D-ribose 5-phosphate in the intracellular. D-ribose-5-phosphate aldose-ketose-isomerase (EC 5.3.1.20, 5.3.1.6), encoded by CDSE_0427. KEGG R01056.
- D-xylulose 5-phosphate(2-) ⇌ D-ribulose 5-phosphate(2-) in the intracellular. D-Ribulose-5-phosphate 3-epimerase (EC 5.1.3.1), encoded by CDSE_0255. KEGG R01529.
- D-xylulose 5-phosphate(2-) + D-erythrose 4-phosphate(2-) ⇌ D-glyceraldehyde 3-phosphate + beta-D-fructofuranose 6-phosphate(2-) in the intracellular. D-Fructose 6-phosphate:D-glyceraldehyde-3-phosphate glycolaldehyde transferase (EC 2.2.1.1), encoded by CDSE_0346. KEGG R01067, R01830.
- H(+) + 3-phosphonato-D-glyceroyl phosphate(4-) + NADPH ⇌ NADP(+) + D-glyceraldehyde 3-phosphate + phosphate in the intracellular. D-glyceraldehyde-3-phosphate:NADP+ oxidoreductase (phosphorylating) (EC 1.2.1.13, 1.2.1.59), encoded by CDSE_0347. KEGG R01063.
- CO(2) + pyruvate + NADPH ⇌ NADP(+) + (S)-malate in the intracellular. (S)-Malate:NADP+ oxidoreductase(oxaloacetate-decarboxylating) (EC 1.1.1.38, 1.1.1.39, 1.1.1.40, 4.1.1.3), encoded by CDSE_0715. KEGG R00216.
- NAD(+) + (S)-malate ⇌ NADH(2-) + CO(2) + pyruvate in the intracellular. (S)-malate:NAD+ oxidoreductase (decarboxylating) (EC 1.1.1.38, 1.1.1.39, 1.1.1.40, 4.1.1.3), encoded by CDSE_0715. KEGG R00214.
- H(+) + oxaloacetate + phosphate ⇌ CO(2) + H2O + phosphoenolpyruvate in the intracellular. phosphate:oxaloacetate carboxy-lyase (adding phosphate;phosphoenolpyruvate-forming) (EC 4.1.1.31), encoded by CDSE_0288. KEGG R00345.
- CO(2) + ADP + phosphoenolpyruvate ⇌ ATP + oxaloacetate in the intracellular. ATP:oxaloacetate carboxy-lyase (transphosphorylating;phosphoenolpyruvate-forming) (EC 4.1.1.49), encoded by CDSE_0288. KEGG R00341.
- H2O + D-fructofuranose 1,6-bisphosphate(4-) ⇌ beta-D-fructofuranose 6-phosphate(2-) + phosphate in the intracellular. D-Fructose-1,6-bisphosphate 1-phosphohydrolase (EC 3.1.3.11), encoded by CDSE_0624. KEGG R00762, R04780.
- D-erythrose 4-phosphate(2-) + glycerone phosphate ⇌ sedoheptulose 1,7-bisphosphate(4-) in the intracellular. Sedoheptulose 1,7-bisphosphate D-glyceraldehyde-3-phosphate-lyase (EC 4.1.2.-, 4.1.2.13), encoded by CDSE_0351. KEGG R01829.
- 3-phosphonato-D-glyceroyl phosphate(4-) + ADP ⇌ 3-phospho-D-glycerate + ATP in the intracellular. ATP:3-phospho-D-glycerate 1-phosphotransferase (EC 2.7.2.3), encoded by CDSE_0348. KEGG R01512.

Subsystem: Carbon fixation in photosynthetic organisms